iMM904_NADcorrected_1127_FTHFLm_YPEtoh (tlawrence3/Tasmanian-Devil): NAD Biosynthesis
Organism: Saccharomyces cerevisiae S288C
9 reactions and 8 genes.

- ATP + NAD+ -> ADP + H + NADP+ in the cytoplasm. NAD kinase (EC 2.7.1.23), encoded by UTR1 [YJR049C] or YEF1 [YEL041W] or POS5 [YPL188W].
- ATP + NAD+ -> ADP + H + NADP+ in the mitochondrion. NAD kinase mitochondrial (EC 2.7.1.23), encoded by YEF1 [YEL041W] or UTR1 [YJR049C] or POS5 [YPL188W].
- H2O + NADP+ -> NAD+ + Phosphate in the cytoplasm. NADP phosphatase (EC 3.1.3.-, 3.1.3.1, 3.1.3.2), no gene assigned.
- H2O + NADP+ -> NAD+ + Phosphate in the mitochondrion. NADP phosphatase (EC 3.1.3.-, 3.1.3.1, 3.1.3.2), no gene assigned.
- H + Nicotinate + 5 Phospho alpha D ribose 1 diphosphate -> Nicotinate D ribonucleotide + Diphosphate in the cytoplasm. NAPRTase (EC 2.4.2.11), encoded by NPT1 [YOR209C].
- ATP + H + Nicotinate D ribonucleotide -> Deamino_NAD + Diphosphate in the cytoplasm. nicotinate nucleotide adenylyltransferase, encoded by NMA1 [YLR328W] or NMA2 [YGR010W].
- ATP + Deamino_NAD + Ammonium -> AMP + H + NAD+ + Diphosphate in the cytoplasm. NAD synthase nh3 (EC 6.3.1.5, 6.3.5.1), encoded by QNS1 [YHR074W].
- ATP + H + NMN -> NAD+ + Diphosphate in the cytoplasm. nicotinamide nucleotide adenylyltransferase (EC 2.7.7.1, 2.7.7.18), encoded by NMA1 [YLR328W] or NMA2 [YGR010W].
- 2 H + 5 Phospho alpha D ribose 1 diphosphate + Quinolinate -> CO2 + Nicotinate D ribonucleotide + Diphosphate in the cytoplasm. nicotinate nucleotide diphosphorylase carboxylating (EC 2.4.2.19), encoded by BNA6 [YFR047C].

Genes: UTR1, YEF1, POS5, QNS1, NPT1, NMA1, NMA2, BNA6